Fructose and mannose metabolism in Homo sapiens
Subsystem of Generic genome-scale metabolic model of Homo sapiens (QuantitativeBiology/ai-hackathon-humangem), a genome-scale metabolic model of Homo sapiens. It holds 23 reactions and 27 genes.

1. ATP:D-glyceraldehyde 3-phosphotransferase (MAR00454), EC 2.7.1.28
   ATP + glyceraldehyde => ADP + D-glyceraldehyde 3-phosphate + H+  (cytosol)
   Evidence: PMID 12125098
   Rhea 13941; KEGG R01059; MetaNetX MNXR180474

2. Aldehyde Reductase (MAR02779), EC 1.1.1.21
   D-glucitol + NAD+ <=> glucose + H+ + NADH  (cytosol)
   Evidence: PMID 9537432
   MetaNetX MNXR146268

3. D-Glucitol:NADP+ 1-oxidoreductase (MAR04316), EC 1.1.1.21
   D-glucitol + NADP+ <=> glucose + H+ + NADPH  (cytosol)
   Genes: AKR1B1
   Rhea 59924; KEGG R01787; MetaNetX MNXR198702

4. D-Glucitol:NAD+ 2-oxidoreductase (MAR04315), EC 1.1.1.14
   D-glucitol + NAD+ <=> fructose + H+ + NADH  (cytosol)
   Genes: SORD
   Rhea 33031; KEGG R00875; MetaNetX MNXR189856

5. ATP:D-fructose 1-phosphotransferase (MAR04310), EC 2.7.1.3
   ATP + fructose => ADP + fructose-1-phosphate + H+  (cytosol)
   Genes: KHK
   Evidence: PMID 2996495, 7833921
   Rhea 18145; KEGG R00866; MetaNetX MNXR189690

6. D-fructose 1-phosphate D-glyceraldehyde-3-phosphate-lyase (MAR04356), EC 4.1.2.13
   DHAP + glyceraldehyde <=> fructose-1-phosphate  (cytosol)
   Genes: ALDOC or ALDOB or ALDOA
   Evidence: PMID 5114731, 5655259, 6054986
   Rhea 30851; KEGG R02568; MetaNetX MNXR191073

7. fructose phosphorylation (MAR04318), EC 2.7.1.-
   ATP + fructose => ADP + fructose-3-phosphate + H+  (cytosol)
   Genes: FN3K or FGGY

8. ATP:D-fructose 6-phosphotransferase (MAR04319), EC 2.7.1.1
   ATP + fructose => ADP + fructose-6-phosphate + H+  (cytosol)
   Genes: HKDC1 or HK1 or HK2 or HK3
   Evidence: PMID 16906315, 7061426, 7150652, 8717435
   Rhea 16125; KEGG R00760; MetaNetX MNXR151493

9. 6-phosphofructo-2-kinase (fructose-6-phosphate) (MAR04297), EC 2.7.1.105
   ATP + fructose-6-phosphate => ADP + fructose-2,6-bisphosphate + H+  (cytosol)
   Genes: PFKFB4 or PFKFB2 or PFKFB1 or PFKFB3
   Evidence: PMID 7506254, 7688733
   MetaNetX MNXR124534

10. beta-D-fructose-2,6-bisphosphate 2-phosphohydrolase (MAR04706), EC 3.1.3.46, 3.1.3.11
   fructose-2,6-bisphosphate + H2O => fructose-6-phosphate + Pi  (cytosol)
   Genes: TIGAR or PFKFB4 or PFKFB2 or PFKFB1 or PFKFB3
   Evidence: PMID 11245921, 12379646, 15170386, 15581487, 16316985, 2837207
   Rhea 17289; KEGG R00763; MetaNetX MNXR130293

11. D-mannose-6-phosphate aldose-ketose-isomerase (MAR04383), EC 5.3.1.8
   fructose-6-phosphate <=> mannose-6-phosphate  (cytosol)
   Genes: MPI
   Evidence: PMID 10571009, 12231825, 15033941, 2085314, 7702210, 8381960
   Rhea 12356; KEGG R00772; MetaNetX MNXR191977

12. D-mannose 6-phosphate 1,6-phosphomutase (MAR04385), EC 5.4.2.8
   mannose-6-phosphate => mannose-1-phosphate  (cytosol)
   Genes: PMM1 or PMM2
   Evidence: PMID 10593562, 12889654, 15361947
   Rhea 11140; KEGG R01818; MetaNetX MNXR145703

13. FAM20B glycosaminoglycan xylosylkinase (mannose-1-phosphate) (MAR04320), EC 2.7.1.-
   ATP + mannose-1-phosphate => ADP + D-mannose-1,6-bisphosphate + H+  (cytosol)
   Genes: FAM20B
   Evidence: PMID 10085245
   MetaNetX MNXR103514

14. GDP:D-mannose-1-phosphate guanylyltransferase (MAR04386), EC 2.7.7.22, 2.7.7.13
   GDP + H+ + mannose-1-phosphate => GDP-mannose + Pi  (cytosol)
   Genes: GMPPA and GMPPB
   Evidence: PMID 13876695
   Rhea 12905; KEGG R00883; MetaNetX MNXR145513

15. GDP-alpha-D-mannose 4,6-hydro-lyase (GDP-4-dehydro-alpha-D-rhamnose-forming) (MAR04399), EC 4.2.1.47
   GDP-mannose => GDP-4-dehydro-6-deoxy-D-mannose + H2O  (cytosol)
   Genes: GMDS
   Evidence: PMID 9893952
   Rhea 23820; KEGG R00888; MetaNetX MNXR189638

16. GDP-L-fucose:NADP+ 4-oxidoreductase (3,5-epimerizing) (MAR04400), EC 1.1.1.271
   GDP-4-dehydro-6-deoxy-D-mannose + H+ + NADH => GDP-L-fucose + NAD+  (cytosol)
   Genes: GFUS
   Evidence: PMID 10410995, 2428310, 9603974
   Rhea 18885; KEGG R05692; MetaNetX MNXR146804

17. GDP-L-fucose:NADP+ 4-oxidoreductase (3,5-epimerizing) (MAR08768), EC 1.1.1.271
   GDP-4-dehydro-6-deoxy-D-mannose + H+ + NADPH => GDP-L-fucose + NADP+  (cytosol)
   Genes: GFUS
   Rhea 18885; KEGG R05692; MetaNetX MNXR198693

18. GTP:alpha-D-mannose-1-phosphate guanylyltransferase (MAR04387), EC 2.7.7.13
   GTP + H+ + mannose-1-phosphate => GDP-mannose + PPi  (cytosol)
   Genes: GMPPA and GMPPB
   Evidence: PMID 10025667, 8549746, 9451026
   Rhea 15229; KEGG R00885; MetaNetX MNXR145509

19. FAM20B glycosaminoglycan xylosylkinase (D-glucitol) (MAR04317), EC 2.7.1.-
   ATP + D-glucitol => ADP + H+ + sorbitol-3-phosphate  (cytosol)
   Genes: FAM20B
   Evidence: PMID 2211634
   MetaNetX MNXR103725

20. ATP:6-deoxy-L-galactose 1-phosphotransferase (MAR04402), EC 2.7.1.52
   6-deoxy-L-galactose + ATP <=> ADP + H+ + L-fucose-1-phosphate  (cytosol)
   Genes: FCSK
   Evidence: PMID 12056818, 12413479
   Rhea 13241; KEGG R03161; MetaNetX MNXR151974

21. GTP:beta-L-fucose-1-phosphate guanylyltransferase (MAR04401), EC 2.7.7.30
   GTP + H+ + L-fucose-1-phosphate => GDP-L-fucose + PPi  (cytosol)
   Genes: FPGT
   Evidence: PMID 5646162, 6251080
   Rhea 13549; KEGG R01951; MetaNetX MNXR198189

22. L-fucose aldose-ketose-isomerase (MAR04403), EC 5.3.1.25
   6-deoxy-L-galactose => L-fuculose  (cytosol)
   Evidence: PMID 457669, 5050937
   Rhea 17233; KEGG R03163; MetaNetX MNXR115894

23. ATP:D-mannose 6-phosphotransferase (MAR04490), EC 2.7.1.1
   ATP + mannose => ADP + H+ + mannose-6-phosphate  (cytosol)
   Genes: HKDC1 or HK1 or HK2 or HK3
   Evidence: PMID 16906315, 7061426, 7150652, 8717435
   Rhea 11028; KEGG R01326; MetaNetX MNXR152967